A KEGG organism pathway
Organism: Spiroplasma mirum ATCC 29335 (Prokaryotes > Bacteria > Mycoplasmatota > Spiroplasma)
Projected from a reference pathway through KEGG orthologs, so not all of it need apply to this organism.

[Reactions]
Phosphatidate => CDP-diacylglycerol. CTP + Phosphatidate <=> Diphosphate + CDP-diacylglycerol (R01799, EC 2.7.7.41). Catalysed by phosphatidate cytidylyltransferase: cdsA (SMM_0825).
sn-Glycerol 3-phosphate <=> Glycerone phosphate. sn-Glycerol 3-phosphate + NAD+ <=> Glycerone phosphate + NADH + H+ (R00842, EC 1.1.1.94). Catalysed by glycerol-3-phosphate dehydrogenase (NAD(P)+): SMM_0363.
1-Acyl-sn-glycerol 3-phosphate => Phosphatidate. Phosphatidate + CoA <=> 1-Acyl-sn-glycerol 3-phosphate + Acyl-CoA (R02241, EC 2.3.1.51). Catalysed by 1-acyl-sn-glycerol-3-phosphate acyltransferase: SMM_0430.
sn-Glycerol 3-phosphate <=> Glycerone phosphate. sn-Glycerol 3-phosphate + NADP+ <=> Glycerone phosphate + NADPH + H+ (R00844, EC 1.1.1.94). Catalysed by glycerol-3-phosphate dehydrogenase (NAD(P)+): SMM_0363.
sn-Glycerol 3-phosphate => 1-Acyl-sn-glycerol 3-phosphate. Acyl phosphate + sn-Glycerol 3-phosphate <=> 1-Acyl-sn-glycerol 3-phosphate + Orthophosphate (R12241, EC 2.3.1.275). Catalysed by acyl phosphate:glycerol-3-phosphate acyltransferase: SMM_0827, SMM_0569.
CDP-diacylglycerol => Phosphatidylglycerophosphate. CDP-diacylglycerol + sn-Glycerol 3-phosphate <=> CMP + Phosphatidylglycerophosphate (R01801, EC 2.7.8.5). Catalysed by CDP-diacylglycerol---glycerol-3-phosphate 3-phosphatidyltransferase: SMM_0898.
Phosphatidylglycerol => Cardiolipin. 2 Phosphatidylglycerol <=> Cardiolipin + Glycerol (R07390, EC 2.7.8.-). Catalysed by cardiolipin synthase A/B: SMM_1063.

The pathway described above: Glycerophospholipid metabolism - Spiroplasma mirum ATCC 29335
KEGG pathway smir00564
Class: Metabolism > Lipid metabolism
